Alistipes putredinis DSM 17216 (cgj-tang/MAMBO_MCMC_run): Lipopolysaccharide Biosynthesis / Recycling
Organism: Alistipes putredinis DSM 17216
27 reactions and 5 genes.
The model file names no subsystems; reactions are grouped by the subsystem or pathway that their identifiers have in BiGG, VMH, KEGG or MetaCyc, so a group may be only a fragment of its pathway.

1. Endotoxin Synthesis (lauroyl transferase), EC 2.3.1.-
   Dodecanoyl-ACP (n-C12:0ACP) + KDO(2)-lipid IV(A) → acyl carrier protein + KDO(2)-lipid IV(A) with laurate  (cytosol)

2. UDP-N-acetylglucosamine acyltransferase, EC 2.3.1.129
   (R)-3-Hydroxytetradecanoyl-[acyl-carrier protein] + UDP-N-acetyl-alpha-D-glucosamine(2-) ⇌ acyl carrier protein + UDP-3-O-(3-hydroxytetradecanoyl)-N-acetylglucosamine  (cytosol)
   Genes: g.1522.peg.554 [g297]

3. UDP-3-O-acetylglucosamine deacetylase, EC 3.5.1.108
   H2O + UDP-3-O-(3-hydroxytetradecanoyl)-N-acetylglucosamine → acetate + UDP-3-O-(3-hydroxytetradecanoyl)-D-glucosamine  (cytosol)

4. UDP-3-O-(3-hydroxymyristoyl)glucosamine acyltransferase, EC 2.3.1.191
   (R)-3-Hydroxytetradecanoyl-[acyl-carrier protein] + UDP-3-O-(3-hydroxytetradecanoyl)-D-glucosamine → acyl carrier protein + H+ + UDP-2,3-bis(3-hydroxytetradecanoyl)glucosamine  (cytosol)
   Genes: g.1522.peg.777 [g293]

5. Lipid A disaccaride synthase, EC 2.4.1.182
   2,3-Bis(3-hydroxytetradecanoyl)-beta-D-glucosaminyl 1-phosphate + UDP-2,3-bis(3-hydroxytetradecanoyl)glucosamine → H+ + Lipid A Disaccharide + UDP  (cytosol)
   Genes: g.1522.peg.845 [g175]

6. Tetraacyldisaccharide 4kinase, EC 2.7.1.130
   ATP + Lipid A Disaccharide → ADP + H+ + 2,3,23-Tetrakis(beta-hydroxymyristoyl)-D-glucosaminyl-1,6-beta-D-glucosamine 1,4-bisphosphate  (cytosol)
   Genes: g.1522.peg.1019 [g275]

7. 3-deoxy-D-manno-octulosonic acid transferase, EC 2.4.99.12
   CMP-3-deoxy-D-manno-octulosonate + 2,3,23-Tetrakis(beta-hydroxymyristoyl)-D-glucosaminyl-1,6-beta-D-glucosamine 1,4-bisphosphate → CMP + H+ + KDO-lipid IV(A)  (cytosol)

8. UDP-sugar hydrolase, EC 3.6.1.45
   H2O + UDP-2,3-bis(3-hydroxytetradecanoyl)glucosamine → 2 H+ + 2,3-Bis(3-hydroxytetradecanoyl)-beta-D-glucosaminyl 1-phosphate + UMP  (cytosol)

9. Endotoxin Synthesis (myristoyl transferase), EC 2.3.1.-
   KDO(2)-lipid IV(A) with laurate + Myristoyl-ACP (n-C14:0ACP) → acyl carrier protein + KDO(2)-lipid (A)  (cytosol)

10. heptosyltransferase I (LPS core synthesis), EC 2.4.1.-
   ADP-L-glycero-D-manno-heptose + KDO(2)-lipid (A) → ADP + H+ + heptosyl-kdo2-lipidA  (cytosol)

11. heptosyltransferase II (LPS core synthesis), EC 2.4.1.-
   ADP-L-glycero-D-manno-heptose + heptosyl-kdo2-lipidA → ADP + H+ + heptosyl-heptosyl-kdo2-lipidA  (cytosol)

12. LPS heptose kinase I (LPS core synthesis), EC 2.7.1.166
   ATP + heptosyl-heptosyl-kdo2-lipidA → ADP + H+ + phospho-heptosyl-heptosyl-kdo2-lipidA  (cytosol)

13. heptosyltransferase III (LPS core synthesis), EC 2.4.1.-
   ADP-L-glycero-D-manno-heptose + phospho-heptosyl-heptosyl-kdo2-lipidA → ADP + H+ + heptosyl-phospho-heptosyl-heptosyl-kdo2-lipidA  (cytosol)

14. LPS heptose kinase II (LPS core synthesis), EC 2.7.1.167
   ATP + heptosyl-phospho-heptosyl-heptosyl-kdo2-lipidA → ADP + H+ + phospho-heptosyl-phospho-heptosyl-heptosyl-kdo2-lipidA  (cytosol)

15. 3-deoxy-D-manno-octulosonic acid transferase III (LPS core biosynthesis), EC 2.4.99.12
   CMP-3-deoxy-D-manno-octulosonate + phospho-heptosyl-phospho-heptosyl-heptosyl-kdo2-lipidA → CMP + H+ + kdo-phospho-heptosyl-phospho-heptosyl-heptosyl-kdo2-lipidA  (cytosol)

16. rhamnosyltransferase I (LPS core biosynthesis), EC 2.4.1.-
   dTDP-L-rhamnose + kdo-phospho-heptosyl-phospho-heptosyl-heptosyl-kdo2-lipidA → dTDP + H+ + inner core oligosaccharide lipid A (E coli)  (cytosol)

17. glucosyltransferase I (LPS core synthesis), EC 2.4.1.-
   inner core oligosaccharide lipid A (E coli) + UDPglucose → glucosyl-inner core oligosaccharide lipid A + H+ + UDP  (cytosol)

18. galactosyltransferase I (LPS core synthesis), EC 2.4.1.-
   glucosyl-inner core oligosaccharide lipid A + UDPglucose → galactosyl-glucosyl-inner core oligosaccharide lipid A + H+ + UDP  (cytosol)

19. glucosyltransferase II (LPS core synthesis), EC 2.4.1.-
   galactosyl-glucosyl-inner core oligosaccharide lipid A + UDPglucose → glucosyl-galactosyl-glucosyl-inner core oligosaccharide lipid A + H+ + UDP  (cytosol)

20. glucosyltransferase III (LPS core synthesis), EC 2.4.1.-
   glucosyl-galactosyl-glucosyl-inner core oligosaccharide lipid A + UDPglucose → glucosyl-glucosyl-galactosyl-glucosyl-inner core oligosaccharide lipid A + H+ + UDP  (cytosol)

21. heptosyltransferase IV (LPS core synthesis), EC 2.4.1.56
   ADP-L-glycero-D-manno-heptose + glucosyl-glucosyl-galactosyl-glucosyl-inner core oligosaccharide lipid A → ADP + core oligosaccharide lipid A + H+  (cytosol)

22. D-glycero-D-manno-heptose 7-phosphate kinase, EC 2.7.1.167, 2.7.7.70
   ATP + D-Glycero-D-manno-heptose 7-phosphate → ADP + D-Glycero-D-manno-heptose 1,7-bisphosphate + H+  (cytosol)

23. D-glycero-D-manno-heptose 1,7-bisphosphate phosphatase, EC 3.1.3.82, 3.1.3.83
   D-Glycero-D-manno-heptose 1,7-bisphosphate + H2O → D-Glycero-D-manno-heptose 1-phosphate + phosphate  (cytosol)

24. D-glycero-D-manno-hepose 1-phosphate adenyltransferase, EC 2.7.1.167, 2.7.7.70
   ATP + D-Glycero-D-manno-heptose 1-phosphate + H+ → ADP-D-glycero-D-manno-heptose + Diphosphate  (cytosol)

25. ADP-D-glycero-D-manno-heptose epimerase, EC 5.1.3.20
   ADP-D-glycero-D-manno-heptose → ADP-L-glycero-D-manno-heptose  (cytosol)

26. 3-deoxy-manno-octulosonate-8-phosphatase, EC 3.1.3.45
   H2O + 3-Deoxy-D-manno-octulosonate 8-phosphate → 3-Deoxy-D-manno-2-octulosonate + phosphate  (cytosol)

27. 3-deoxy-manno-octulosonate cytidylyltransferase, EC 2.7.7.38
   CTP + 3-Deoxy-D-manno-2-octulosonate → CMP-3-deoxy-D-manno-octulosonate + Diphosphate  (cytosol)
   Genes: g.1522.peg.1585 [g167]